Carbon fixation pathways in prokaryotes - Dickeya fangzhongdai ND14b
KEGG pathway ced00720
Organism: Dickeya fangzhongdai ND14b (Prokaryotes > Bacteria > Enterobacteria > Dickeya)
The steps and any description are KEGG's general ones. This genome's genes are matched to them by orthology.
Class: Metabolism > Energy metabolism

Carbon fixation is an important pathway for autotrophs living in various environments. Plants and cyanobacteria fix CO2 as organic compounds using solar energy mainly by the reductive pentose phosphate cycle (also called Calvin cycle, Calvin-Benson cycle, or Calvin-Benson-Bassham cycle). There are, at least, five additional carbon fixation pathways known to exist in autotrophic bacteria and archaea, which differ in reducing compounds, energy source, and oxygen sensitivity of enzymes. (i) The reductive citric acid cycle (Arnon-Buchanan cycle) is found in microaerophiles and anaerobes, such as green sulfur bacteria. In one complete turn of this cycle, four molecules of CO2 are fixed by the enzymes that are sensitive to oxygen, resulting in the production of one molecule of oxaloacetate, which is itself an intermediate of the cycle. (ii) The reductive acetyl-CoA pathway (Wood-Ljungdahl pathway) is found in strictly anaerobic bacteria and archaea (Proteobacteria, Planctomycetes, Spirochaetes, and Euryarchaeota), some of which are methane-forming. A bifunctional enzyme, carbon monoxide dehydrogenase/acetyl-CoA synthase, catalyzes the reactions from CO2 to CO and from CO2 to a methyl group, and then to generate acetyl-CoA. (iii) The 3-hydroxypropionate bicycle is found in some green non-sulphur bacteria of the family Chloroflexaceae. In one complete turn of this bicycle, three molecules of bicarbonate are converted into one molecule of pyruvate. In addition, this bicycle provides the secondary benefit of useful intermediates for biosynthesis: acetyl-CoA, glyoxylate, and succinyl-CoA. (iv) The hydroxypropionate-hydroxybutyrate cycle is found in aerobic Crenarchaeota, Acidianus, Metallosphaera, and Sulfolobales. Some of the intermediates and the carboxylation reactions are the same as in the 3-hydroxypropionate bicycle. One complete turn of this cycle generates two molecules of acetyl-CoA, one of which is reutilized in the the cycle and the other is removed for cell material biosynthesis. (v) The dicarboxylate-hydroxybutyrate cycle was named after its intermediates: succinate (a kind of dicarboxylate) and hydroxybutyrate. This cycle has been found only in Ignicoccus hospitals, a strictly anaerobic hyperthermophilic archaea. Recent genome study suggests that this cycle may exist in Desulfurococcales (to which Ignicoccus belongs) and Thermoproteales (a taxon close to the origin of archaea). The first half of the cycle, from acetyl-CoA to succinate-CoA, corresponds to the reductive citric acid cycle and the latter half of the cycle, from succinate-CoA to two molecules of acetyl-CoA, corresponds to the hydroxypropionate-hydroxybutyrate cycle.

[Phosphate acetyltransferase-acetate kinase pathway, acetyl-CoA => acetate (module M00579, complete in this genome)]
(1) Acetyl-CoA <=> Acetyl phosphate. Acetyl-CoA + Orthophosphate <=> CoA + Acetyl phosphate (R00230, EC 2.3.1.8). Catalysed by phosphate acetyltransferase: LH89_19725.
(2) Acetyl phosphate <=> Acetate. ATP + Acetate <=> ADP + Acetyl phosphate (R00315, EC 2.7.2.1). Catalysed by acetate kinase: LH89_19730.

[Reductive citrate cycle (Arnon-Buchanan cycle) (module M00173, partly present)]
(1) Acetyl-CoA => Pyruvate. 2 Reduced ferredoxin + Acetyl-CoA + CO2 + 2 H+ <=> 2 Oxidized ferredoxin + Pyruvate + CoA (R01196, EC 1.2.7.1). Catalysed by pyruvate-ferredoxin/flavodoxin oxidoreductase: LH89_03620, LH89_08605, LH89_15140. Alternatively: Pyruvate + CoA + Oxidized flavodoxin <=> Acetyl-CoA + CO2 + Reduced flavodoxin (R10866, EC 1.2.8.1). Catalysed by pyruvate-ferredoxin/flavodoxin oxidoreductase: LH89_03620, LH89_08605, LH89_15140.
(2) Pyruvate => Phosphoenolpyruvate. ATP + Pyruvate + H2O <=> AMP + Phosphoenolpyruvate + Orthophosphate (R00199, EC 2.7.9.2). Catalysed by pyruvate, water dikinase: LH89_21435.
(3) Phosphoenolpyruvate => Oxaloacetate. Orthophosphate + Oxaloacetate <=> H2O + Phosphoenolpyruvate + CO2 (R00345, EC 4.1.1.31). Catalysed by phosphoenolpyruvate carboxylase: LH89_11310.
(4) Oxaloacetate => (S)-Malate. (S)-Malate + NAD+ <=> Oxaloacetate + NADH + H+ (R00342, EC 1.1.1.37). Catalysed by malate dehydrogenase: LH89_09235.
(5) (S)-Malate <=> Fumarate. (S)-Malate <=> Fumarate + H2O (R01082, EC 4.2.1.2). Catalysed by fumarate hydratase, class I: LH89_07915; fumarate hydratase, class II: fumC (LH89_01560).
(6) Fumarate <=> Succinate. Quinone + Succinate <=> Hydroquinone + Fumarate (R02164, EC 1.3.5.1). Catalysed by succinate dehydrogenase flavoprotein subunit: sdhA (LH89_05865); succinate dehydrogenase iron-sulfur subunit: sdhB (LH89_05860); succinate dehydrogenase cytochrome b subunit: LH89_05875; succinate dehydrogenase membrane anchor subunit: sdhD (LH89_05870); succinate dehydrogenase flavoprotein subunit: LH89_14995; succinate dehydrogenase iron-sulfur subunit: LH89_14990; succinate dehydrogenase subunit C: LH89_14985; succinate dehydrogenase subunit D: LH89_14980. Alternatively: Succinate + NAD+ <=> Fumarate + NADH + H+ (R00402, EC 1.3.1.6). Catalysed by fumarate reductase (NADH): LH89_09305.
(7) Succinate => Succinyl-CoA. ATP + Succinate + CoA <=> ADP + Orthophosphate + Succinyl-CoA (R00405, EC 6.2.1.5). Catalysed by succinyl-CoA synthetase alpha subunit: LH89_05840; succinyl-CoA synthetase beta subunit: sucC (LH89_05845).
(8) Succinyl-CoA => 2-Oxoglutarate. Reaction R01197. No gene is listed for this step.
(9) 2-Oxoglutarate => Isocitrate. Isocitrate + NADP+ <=> 2-Oxoglutarate + CO2 + NADPH + H+ (R00267, EC 1.1.1.42). Catalysed by isocitrate dehydrogenase: LH89_00720.
(10) Isocitrate => cis-Aconitate. Isocitrate <=> cis-Aconitate + H2O (R01900, EC 4.2.1.3). Catalysed by aconitate hydratase: LH89_21800; aconitate hydratase 2 / 2-methylisocitrate dehydratase: LH89_16225, LH89_19110.
(11) cis-Aconitate => Citrate. Citrate <=> cis-Aconitate + H2O (R01325, EC 4.2.1.3). Catalysed by aconitate hydratase: LH89_21800; aconitate hydratase 2 / 2-methylisocitrate dehydratase: LH89_16225, LH89_19110.
(12) Citrate => (3S)-Citryl-CoA. Reaction R01322. No gene is listed for this step.
(13) (3S)-Citryl-CoA => Oxaloacetate + Acetyl-CoA. Reaction R00354. No gene is listed for this step.

[Further reactions]
* Acetyl-CoA => Malonyl-CoA. ATP + Acetyl-CoA + HCO3- <=> ADP + Orthophosphate + Malonyl-CoA (R00742, EC 6.4.1.2). Catalysed by acetyl-CoA carboxylase, biotin carboxylase subunit: LH89_03490, LH89_10820; acetyl-CoA carboxylase carboxyl transferase subunit alpha: LH89_07200; acetyl-CoA carboxylase carboxyl transferase subunit beta: LH89_19655; acetyl-CoA carboxylase biotin carboxyl carrier protein: LH89_03495, LH89_10815.
* CO2 => Formate. CO2 + Hydrogen <=> Formate (R12754, EC 1.17.98.5). Catalysed by formate dehydrogenase (hydrogenase) / hydrogen-dependent carbon dioxide reductase: LH89_04685.
* 10-Formyltetrahydrofolate => 5,10-Methenyltetrahydrofolate. 5,10-Methenyltetrahydrofolate + H2O <=> 10-Formyltetrahydrofolate + H+ (R01655, EC 3.5.4.9). Catalysed by methylenetetrahydrofolate dehydrogenase (NADP+) / methenyltetrahydrofolate cyclohydrolase: LH89_19040.
* 5,10-Methenyltetrahydrofolate => 5,10-Methylenetetrahydrofolate. 5,10-Methylenetetrahydrofolate + NADP+ <=> 5,10-Methenyltetrahydrofolate + NADPH (R01220, EC 1.5.1.5). Catalysed by methylenetetrahydrofolate dehydrogenase (NADP+) / methenyltetrahydrofolate cyclohydrolase: LH89_19040.
* 5,10-Methylenetetrahydrofolate => 5-Methyltetrahydrofolate. 5-Methyltetrahydrofolate + NAD+ <=> 5,10-Methylenetetrahydrofolate + NADH + H+ (R07168, EC 1.5.1.54). Catalysed by methylenetetrahydrofolate reductase (NADH): metF (LH89_13655).
* Acetate => Acetyl-CoA. ATP + Acetate + CoA <=> AMP + Diphosphate + Acetyl-CoA (R00235, EC 6.2.1.1). Catalysed by acetyl-CoA synthetase: LH89_08725.

[Compounds on the reference map, across all species]
CO2; Pyruvate; Acetyl-CoA; 2-Oxoglutarate; Acetate; Oxaloacetate; Succinate; Glyoxylate; Formate; Phosphoenolpyruvate; Malonyl-CoA; Succinyl-CoA; Propanoyl-CoA; Tetrahydrofolate; Fumarate; 5,10-Methylenetetrahydrofolate; (S)-Malate; Citrate; 3-Oxopropanoate; Acetyl phosphate; Succinate semialdehyde; 10-Formyltetrahydrofolate; CO; HCO3-; Isocitrate; Acetoacetyl-CoA; cis-Aconitate; 5-Methyltetrahydrofolate; 5,10-Methenyltetrahydrofolate; (3S)-Citryl-CoA; (S)-Methylmalonyl-CoA; Crotonoyl-CoA; Propenoyl-CoA; 4-Hydroxybutanoic acid; (3S)-Citramalyl-CoA; 3-Hydroxypropanoate; (S)-3-Hydroxybutanoyl-CoA; (R)-Methylmalonyl-CoA; L-Malyl-CoA; 3-Hydroxypropionyl-CoA; L-erythro-3-Methylmalyl-CoA; 2-Methylfumaryl-CoA; 4-Hydroxybutyryl-CoA; 3-Methylfumaryl-CoA

[Modules complete in this genome]
* Phosphate acetyltransferase-acetate kinase pathway, acetyl-CoA => acetate (M00579)

[Related pathways]
* Carbon fixation by Calvin cycle
